Valine, leucine and isoleucine biosynthesis in an organism or community that the file does not name
Subsystem of iMF721_SMBL3FBC2 (mfondi/CDKL5_recombinant_production), a genome-scale metabolic model of an organism or community that the file does not name. It holds 11 reactions and 9 genes.
The model file names no subsystems; reactions are grouped by the subsystem or pathway that their identifiers have in BiGG, VMH, KEGG or MetaCyc, so a group may be only a fragment of its pathway.

1. 2-Isopropylmalate hydro-lyase (rxn02789), EC 4.2.1.33
   2-Isopropylmalate <=> H2O + 2-Isopropylmaleate  (cytosol)
   Genes: PSHA_RS14190 and PSHA_RS14195

2. 3-Isopropylmalate hydro-lyase (rxn02811), EC 4.2.1.33
   3-Isopropylmalate <=> H2O + 2-Isopropylmaleate  (cytosol)
   Genes: PSHA_RS14190 and PSHA_RS14195

3. 3-Carboxy-3-hydroxy-4-methylpentanoate 3-methyl-2-oxobutanoate-lyase (rxn00902), EC 4.1.3.12
   CoA + H+ + 2-Isopropylmalate <=> H2O + Acetyl-CoA + 3-Methyl-2-oxobutanoate  (cytosol)
   Genes: PSHA_RS14205

4. L-Valine:pyruvate aminotransferase (rxn00904), EC 2.6.1.66
   Pyruvate + L-Valine <=> L-Alanine + 3-Methyl-2-oxobutanoate  (cytosol)
   Genes: PSHA_RS08355

5. (S)-2-Aceto-2-hydroxybutanoate:NADP+ oxidoreductase (isomerizing) (rxn03436), EC 1.1.1.86
   2-Aceto-2-hydroxybutanoate <=> (R)-3-Hydroxy-3-methyl-2-oxopentanoate  (cytosol)
   Genes: PSHA_RS04145

6. (R)-2,3-Dihydroxy-3-methylpentanoate:NADP+ oxidoreductase (rxn03435), EC 1.1.1.86
   NADP + 2,3-Dihydroxy-3-methylvalerate <=> NADPH + H+ + (R)-3-Hydroxy-3-methyl-2-oxopentanoate  (cytosol)
   Genes: PSHA_RS04145

7. L-Isoleucine:NAD+ oxidoreductase(deaminating) (rxn01573), EC 1.4.1.9
   H2O + NAD + L-Isoleucine <=> NADH + NH3 + H+ + 3MOP  (cytosol)
   Genes: PSHA_RS05790

8. (R)-2,3-Dihydroxy-3-methylbutanoate:NADP+ oxidoreductase (rxn03068), EC 1.1.1.86
   NADP + 2,3-Dihydroxy-isovalerate <=> NADPH + H+ + 2-Oxo-3-hydroxyisovalerate  (cytosol)
   Genes: PSHA_RS04145

9. (R)-2,3-Dihydroxy-3-methylpentanoate hydro-lyase (rxn03437), EC 4.2.1.9
   2,3-Dihydroxy-3-methylvalerate => H2O + 3MOP  (cytosol)
   Genes: PSHA_RS13610 or PSHA_RS15485

10. 3-Isopropylmalate:NAD+ oxidoreductase (rxn03062), EC 1.1.1.85
   NAD + 3-Isopropylmalate <=> NADH + H+ + 2-isopropyl-3-oxosuccinate  (cytosol)
   Genes: AUTOCOMPLETION

11. 2-Oxo-4-methyl-3-carboxypentanoate decarboxylation (rxn01208)
   H+ + 2-isopropyl-3-oxosuccinate => CO2 + 4MOP  (cytosol)
   Genes: none (spontaneous)

Genes: PSHA_RS14190, PSHA_RS14195, PSHA_RS14205, PSHA_RS04145, PSHA_RS05790, PSHA_RS08355, PSHA_RS13610, PSHA_RS15485, AUTOCOMPLETION